S-Adenosyl-L-Methionine Biosynthesis (SMP0435730)

Organism: Actinobacillus pleuropneumoniae serovar 7 str. AP76
Category: Metabolite Pathway / Metabolic
Propagated by homology from SMP0000857

Description
S-adenosyl-L-methionine biosynthesis(SAM) is synthesized in the cytosol of the cell from L-methionine and ATP. This reaction is catalyzed by methionine adenosyltransferase. L methione is taken up from the environment through a complex reaction coupled transport and then proceeds too synthesize the s adenosylmethionine through a adenosylmethionine synthase. S-adenosylmethionine then interacts with a hydrogen ion through an adenosylmethionine decarboxylase resulting in a carbon dioxide and a S-adenosyl 3-methioninamine. This compound interacts with a putrescine through a spermidine synthase resulting in a spermidine, a hydrogen ion and a S-methyl-5'-thioadenosine. The latter compound is degraded by interacting with a water molecule through a 5' methylthioadenosine nucleosidase resulting in an adenine and a S-methylthioribose which is then release into the environment